Transport, ABC system in an organism or community that the file does not name
Subsystem of SRR9220747.asm1 (Gibbons-Lab/2021_microbiome_course_data), a genome-scale metabolic model of an organism or community that the file does not name. It holds 5 reactions and 12 genes.
The model file names no subsystems; reactions are grouped by the subsystem or pathway that their identifiers have in BiGG, VMH, KEGG or MetaCyc, so a group may be only a fragment of its pathway.

reaction | equation | compartment | EC | gene rule | PMID
GABA transport via ABC system  periplasm | 4-Aminobutanoate [periplasm] + ATP [cytosol] + H2O [cytosol] -> 4-Aminobutanoate [cytosol] + ADP [cytosol] + H+ [cytosol] + Phosphate [cytosol] | several | - | k141_23_112 and k141_23_20 | -
L Alaninylglutamate  LalaLglu  transport via ABC system  periplasm | L-alanine-L-glutamate [periplasm] + ATP [cytosol] + H2O [cytosol] -> L-alanine-L-glutamate [cytosol] + ADP [cytosol] + H+ [cytosol] + Phosphate [cytosol] | several | - | (k141_22_123 and k141_22_124 and k141_22_93 and k141_33_12) or (k141_16_61 and k141_22_123 and k141_22_124 and k141_22_93 and k141_33_12) | -
Phenylacetaldehyde transport via ABC system  periplasm | ATP [cytosol] + H2O [cytosol] + Phenylacetaldehyde [periplasm] -> ADP [cytosol] + H+ [cytosol] + Phenylacetaldehyde [cytosol] + Phosphate [cytosol] | several | - | k141_2_14 | -
Phenyl ethylamine transport via ABC system  periplasm | ATP [cytosol] + H2O [cytosol] + Phenethylamine [periplasm] -> ADP [cytosol] + H+ [cytosol] + Phenethylamine [cytosol] + Phosphate [cytosol] | several | - | k141_2_14 | -
Urea transport via ABC system (periplasm) | ATP [cytosol] + H2O [cytosol] + Urea [periplasm] -> ADP [cytosol] + H+ [cytosol] + Phosphate [cytosol] + Urea [cytosol] | several | - | (k141_4_29 and k141_4_30 and k141_4_32) or (k141_23_90 and k141_4_29 and k141_4_30 and k141_4_32) | -